AGORA2 Salmonella enterica subsp enterica serovar Typhimurium str U288: Fluorobenzoate degradation
Organism: Salmonella enterica subsp enterica serovar Typhimurium str U288
3 reactions and 1 gene.

- 3-Fluorocyclohexadiene-cis,cis-1,2-diol-1-carboxylate + NAD+ → 3-Fluorocatechol + CO2 + NADH in the cytosol. 3-fluorocyclohexadiene-cis,cis-1,2-diol-1-carboxylate:NAD+oxidoreductase (decarboxylating), encoded by WP_000145522.1.
- 4-Fluorocyclohexadiene-cis,cis-1,2-diol-1-carboxylate + NAD+ ⇌ 4-Fluorocatechol + CO2 + NADH in the cytosol. 4-fluorocyclohexadiene-cis,cis-1,2-diol-1-carboxylate:NAD+oxidoreductase (decarboxylating), encoded by WP_000145522.1.
- 5-Fluorocyclohexadiene-cis,cis-1,2-diol-1-carboxylate + NAD+ ⇌ 4-Fluorocatechol + CO2 + NADH in the cytosol. 5-Fluorocyclohexadiene-cis,cis-1,2-diol-1-carboxylate:NAD+oxidoreductase (decarboxylating), encoded by WP_000145522.1.